RA12 (SystemsBioinformatics/pub-data): Aminoacyl-tRNA biosynthesis
Organism: Pseudomonas putida KT2440
24 reactions and 27 genes.

1. L-Tyrosine:tRNA(Tyr) ligase (AMP-forming) (R02918), EC 6.1.1.1
   ATP + L-Tyrosine + tRNA(Tyr) => Diphosphate + AMP + L-Tyrosyl-tRNA(Tyr)  (system)
   Genes: PP_0436
   Note: Included by getKEGGModelFromOrganism (without HMMs)

2. L-Alanine:tRNA(Ala) ligase (AMP-forming) (R03038), EC 6.1.1.7
   ATP + L-Alanine + tRNA(Ala) => Diphosphate + AMP + L-Alanyl-tRNA  (system)
   Genes: PP_4474
   Note: Included by getKEGGModelFromOrganism (without HMMs)

3. L-Arginine:tRNA(Arg) ligase (AMP-forming) (R03646), EC 6.1.1.19
   ATP + L-Arginine + tRNA(Arg) => Diphosphate + AMP + L-Arginyl-tRNA(Arg)  (system)
   Genes: PP_5089
   Note: Included by getKEGGModelFromOrganism (without HMMs)

4. L-Cysteine:tRNA(Cys) ligase (AMP-forming) (R03650), EC 6.1.1.16
   ATP + L-Cysteine + tRNA(Cys) => Diphosphate + AMP + L-Cysteinyl-tRNA(Cys)  (system)
   Genes: PP_2905
   Note: Included by getKEGGModelFromOrganism (without HMMs)

5. glycine:tRNA(Gly) ligase (AMP-forming) (R03654), EC 6.1.1.14
   ATP + Glycine + tRNA(Gly) => Diphosphate + AMP + Glycyl-tRNA(Gly)  (system)
   Genes: PP_0061 or PP_0060
   Note: Included by getKEGGModelFromOrganism (without HMMs)

6. L-Histidine:tRNA(His) ligase (AMP-forming) (R03655), EC 6.1.1.21
   ATP + L-Histidine + tRNA(His) => Diphosphate + AMP + L-Histidyl-tRNA(His)  (system)
   Genes: PP_0854
   Note: Included by getKEGGModelFromOrganism (without HMMs)

7. L-Isoleucine:tRNA(Ile) ligase (AMP-forming) (R03656), EC 6.1.1.5
   ATP + L-Isoleucine + tRNA(Ile) => Diphosphate + AMP + L-Isoleucyl-tRNA(Ile)  (system)
   Genes: PP_0603
   Note: Included by getKEGGModelFromOrganism (without HMMs)

8. L-Leucine:tRNA(Leu) ligase (AMP-forming) (R03657), EC 6.1.1.4
   ATP + L-Leucine + tRNA(Leu) => Diphosphate + AMP + L-Leucyl-tRNA  (system)
   Genes: PP_4794
   Note: Included by getKEGGModelFromOrganism (without HMMs)

9. L-lysine:tRNALys ligase (AMP-forming) (R03658), EC 6.1.1.6
   ATP + L-Lysine + tRNA(Lys) => Diphosphate + AMP + L-Lysyl-tRNA  (system)
   Genes: PP_1496
   Note: Included by getKEGGModelFromOrganism (without HMMs)

10. L-Methionine:tRNAMet ligase (AMP-forming) (R03659), EC 6.1.1.10
   ATP + L-Methionine + tRNA(Met) => Diphosphate + AMP + L-Methionyl-tRNA  (system)
   Genes: PP_1097
   Note: Included by getKEGGModelFromOrganism (without HMMs)

11. 10-Formyltetrahydrofolate:L-methionyl-tRNA N-formyltransferase (R03940), EC 2.1.2.9
   10-Formyltetrahydrofolate + L-Methionyl-tRNA <=> Tetrahydrofolate + N-Formylmethionyl-tRNA  (system)
   Genes: PP_0067
   Note: Included by getKEGGModelFromOrganism (without HMMs)

12. L-Phenylalanine:tRNA(Ala) ligase (AMP-forming) (R03660), EC 6.1.1.20
   ATP + L-Phenylalanine + tRNA(Phe) => Diphosphate + AMP + L-Phenylalanyl-tRNA(Phe)  (system)
   Genes: PP_2469 or PP_2470
   Note: Included by getKEGGModelFromOrganism (without HMMs)

13. L-proline:tRNA(Pro) ligase (AMP-forming) (R03661), EC 6.1.1.15
   ATP + L-Proline + tRNA(Pro) => Diphosphate + AMP + L-Prolyl-tRNA(Pro)  (system)
   Genes: PP_1205
   Note: Included by getKEGGModelFromOrganism (without HMMs)

14. L-Serine:tRNA(Ser) ligase (AMP-forming) (R03662), EC 6.1.1.11
   ATP + L-Serine + tRNA(Ser) => Diphosphate + AMP + L-Seryl-tRNA(Ser)  (system)
   Genes: PP_4000
   Note: Included by getKEGGModelFromOrganism (without HMMs)

15. L-Threonine:tRNA(Thr) ligase (AMP-forming) (R03663), EC 6.1.1.3
   ATP + L-Threonine + tRNA(Thr) => Diphosphate + AMP + L-Threonyl-tRNA(Thr)  (system)
   Genes: PP_2465
   Note: Included by getKEGGModelFromOrganism (without HMMs)

16. L-Tryptophan -tRNA(Trp) ligase (AMP-forming) (R03664), EC 6.1.1.2
   ATP + L-Tryptophan + tRNA(Trp) => Diphosphate + AMP + L-Tryptophanyl-tRNA(Trp)  (system)
   Genes: PP_1311
   Note: Included by getKEGGModelFromOrganism (without HMMs)

17. L-Valine:tRNAVal ligase (AMP-forming) (R03665), EC 6.1.1.9
   ATP + L-Valine + tRNA(Val) => Diphosphate + AMP + L-Valyl-tRNA(Val)  (system)
   Genes: PP_0977
   Note: Included by getKEGGModelFromOrganism (without HMMs)

18. Asp-tRNA(Asn):L-glutamine amido-ligase (ADP-forming) (R04212), EC 6.3.5.6
   ADP + Orthophosphate + L-Glutamate + L-Asparaginyl-tRNA(Asn) => H2O + ATP + L-Glutamine + L-Aspartyl-tRNA(Asn)  (system)
   Genes: PP_0613 or PP_0931 or PP_0930 or PP_0932
   Note: Included by getKEGGModelFromOrganism (without HMMs)

19. L-Glutamine:tRNA(Gln) ligase (AMP-forming) (R03652), EC 6.1.1.18
   ATP + L-Glutamine + tRNA(Gln) <=> Diphosphate + AMP + Glutaminyl-tRNA  (system)
   Genes: PP_2904
   Note: Included by getKEGGModelFromOrganism (without HMMs)

20. Glu-tRNA(Gln):L-glutamine amido-ligase(ADP-forming) (R03905), EC 6.3.5.7
   ADP + Orthophosphate + L-Glutamate + Glutaminyl-tRNA <=> H2O + ATP + L-Glutamine + L-Glutamyl-tRNA(Gln)  (system)
   Genes: PP_0613 or PP_0931 or PP_0930 or PP_0932
   Note: Included by getKEGGModelFromOrganism (without HMMs)

21. L-Aspartate:tRNA(Asp) ligase (AMP-forming) (R05577), EC 6.1.1.12, 6.1.1.23
   ATP + L-Aspartate + tRNA(Asp) => Diphosphate + AMP + L-Aspartyl-tRNA(Asp)  (system)
   Genes: PP_1213
   Note: Included by getKEGGModelFromOrganism (without HMMs)

22. L-glutamate:tRNA(Glu) ligase (AMP-forming) (R05578), EC 6.1.1.17, 6.1.1.24
   ATP + L-Glutamate + tRNA(Glu) <=> Diphosphate + AMP + L-Glutamyl-tRNA(Glu)  (system)
   Genes: PP_1977
   Note: Included by getKEGGModelFromOrganism (without HMMs)

23. L-serine:tRNASec ligase (AMP-forming) (R08218), EC 6.1.1.11
   ATP + L-Serine + tRNA(Sec) => Diphosphate + AMP + L-Seryl-tRNA(Sec)  (system)
   Genes: PP_4000
   Note: Included by getKEGGModelFromOrganism (without HMMs)

24. selenophosphate:L-seryl-tRNASec selenium transferase (R08219), EC 2.9.1.1
   Selenophosphoric acid + L-Seryl-tRNA(Sec) => Orthophosphate + L-Selenocysteinyl-tRNA(Sec)  (system)
   Genes: PP_0493
   Note: Included by getKEGGModelFromOrganism (without HMMs)